Pathway: Biosynthesis of nucleotide sugars - Staphylococcus saprophyticus
KEGG pathway ssp01250
Organism: Staphylococcus saprophyticus (Prokaryotes > Bacteria > Bacilli > Staphylococcus)
Projected from a reference pathway through KEGG orthologs, so not all of it need apply to this organism.
Class: Pathway map

[UDP-MurNAc biosynthesis, Fru-6P => UDP-MurNAc (module M00995, complete in this genome)]
(1) D-Fructose 6-phosphate => D-Glucosamine 6-phosphate. L-Glutamine + D-Fructose 6-phosphate <=> L-Glutamate + D-Glucosamine 6-phosphate (R00768, EC 2.6.1.16). Catalysed by glutamine---fructose-6-phosphate transaminase (isomerizing): SSP0729.
(2) D-Glucosamine 6-phosphate => alpha-D-Glucosamine 1-phosphate. alpha-D-Glucosamine 1-phosphate <=> D-Glucosamine 6-phosphate (R02060, EC 5.4.2.10). Catalysed by phosphoglucosamine mutase: SSP0724.
(3) alpha-D-Glucosamine 1-phosphate => N-Acetyl-alpha-D-glucosamine 1-phosphate. Acetyl-CoA + alpha-D-Glucosamine 1-phosphate <=> CoA + N-Acetyl-alpha-D-glucosamine 1-phosphate (R05332, EC 2.3.1.157). Catalysed by bifunctional UDP-N-acetylglucosamine pyrophosphorylase / glucosamine-1-phosphate N-acetyltransferase: SSP2257.
(4) N-Acetyl-alpha-D-glucosamine 1-phosphate => UDP-N-acetyl-alpha-D-glucosamine. UTP + N-Acetyl-alpha-D-glucosamine 1-phosphate <=> Diphosphate + UDP-N-acetyl-alpha-D-glucosamine (R00416, EC 2.7.7.23). Catalysed by bifunctional UDP-N-acetylglucosamine pyrophosphorylase / glucosamine-1-phosphate N-acetyltransferase: SSP2257.
(5) UDP-N-acetyl-alpha-D-glucosamine => UDP-N-acetyl-3-(1-carboxyvinyl)-D-glucosamine. Phosphoenolpyruvate + UDP-N-acetyl-alpha-D-glucosamine <=> UDP-N-acetyl-3-(1-carboxyvinyl)-D-glucosamine + Orthophosphate (R00660, EC 2.5.1.7). Catalysed by UDP-N-acetylglucosamine 1-carboxyvinyltransferase: SSP0760, SSP0784.
(6) UDP-N-acetyl-3-(1-carboxyvinyl)-D-glucosamine => UDP-N-acetylmuramate. UDP-N-acetylmuramate + NAD+ <=> UDP-N-acetyl-3-(1-carboxyvinyl)-D-glucosamine + NADH + H+ (R03191, EC 1.3.1.98). Catalysed by UDP-N-acetylmuramate dehydrogenase: SSP1978. Alternatively: UDP-N-acetylmuramate + NADP+ <=> UDP-N-acetyl-3-(1-carboxyvinyl)-D-glucosamine + NADPH + H+ (R03192, EC 1.3.1.98). Catalysed by UDP-N-acetylmuramate dehydrogenase: SSP1978.

[UDP-Glc biosynthesis, Glc => UDP-Glc (module M00549, complete in this genome)]
(1) alpha-D-Glucose => alpha-D-Glucose 6-phosphate. ATP + alpha-D-Glucose <=> ADP + alpha-D-Glucose 6-phosphate (R01786, EC 2.7.1.2). Catalysed by glucokinase: SSP1209.
(2) alpha-D-Glucose 6-phosphate => D-Glucose 1-phosphate. D-Glucose 1-phosphate <=> alpha-D-Glucose 6-phosphate (R00959, EC 5.4.2.2). Catalysed by phosphoglucomutase: SSP1737.
(3) D-Glucose 1-phosphate => UDP-glucose. UTP + D-Glucose 1-phosphate <=> Diphosphate + UDP-glucose (R00289, EC 2.7.7.9). Catalysed by UTP--glucose-1-phosphate uridylyltransferase: SSP0059, SSP2021.

[UDP-Gal biosynthesis, Gal => UDP-Gal (module M00554, complete in this genome)]
(1) alpha-D-Galactose => alpha-D-Galactose 1-phosphate. ATP + alpha-D-Galactose <=> ADP + alpha-D-Galactose 1-phosphate (R01092, EC 2.7.1.6). Catalysed by galactokinase: SSP0629.
(2) alpha-D-Galactose 1-phosphate => UDP-alpha-D-galactose. UDP-glucose + alpha-D-Galactose 1-phosphate <=> D-Glucose 1-phosphate + UDP-alpha-D-galactose (R00955, EC 2.7.7.12). Catalysed by UDPglucose--hexose-1-phosphate uridylyltransferase: SSP0631.

[Further reactions]
* UDP-N-acetyl-alpha-D-glucosamine => UDP-2-acetamido-4-dehydro-2,6-dideoxyglucose. UDP-N-acetyl-alpha-D-glucosamine <=> UDP-2-acetamido-4-dehydro-2,6-dideoxyglucose + H2O (R10266, EC 4.2.1.135). Catalysed by UDP-N-acetylglucosamine 4,6-dehydratase: SSP0063.
* UDP-N-acetyl-2-amino-2-deoxy-D-glucuronate => UDP-2-acetamido-2-deoxy-alpha-D-ribo-hex-3-uluronate. UDP-N-acetyl-2-amino-2-deoxy-D-glucuronate + NAD+ <=> UDP-2-acetamido-2-deoxy-alpha-D-ribo-hex-3-uluronate + NADH + H+ (R10140, EC 1.1.1.335). Catalysed by UDP-N-acetyl-2-amino-2-deoxyglucuronate dehydrogenase: SSP1334.
* D-Fructose 6-phosphate <=> D-Mannose 6-phosphate. D-Mannose 6-phosphate <=> D-Fructose 6-phosphate (R00772, EC 5.3.1.8). Catalysed by mannose-6-phosphate isomerase: SSP0739.
* UDP-glucose => UDP-glucuronate. UDP-glucose + H2O + 2 NAD+ <=> UDP-glucuronate + 2 NADH + 2 H+ (R00286, EC 1.1.1.22). Catalysed by UDPglucose 6-dehydrogenase: SSP0068.
* UDP-N-acetyl-alpha-D-glucosamine <=> UDP-N-acetyl-D-mannosamine (R00420, EC 5.1.3.14). Catalysed by UDP-N-acetylglucosamine 2-epimerase (non-hydrolysing): SSP0773.
* UDP-glucose <=> UDP-alpha-D-galactose (R00291, EC 5.1.3.2). Catalysed by UDP-glucose 4-epimerase: SSP0630.
* alpha-D-Glucose 6-phosphate <=> D-Fructose 6-phosphate (R13199, EC 5.3.1.9). Catalysed by glucose-6-phosphate isomerase: SSP1813.
* D-Fructose => D-Fructose 6-phosphate. ATP + D-Fructose <=> ADP + D-Fructose 6-phosphate (R00760, EC 2.7.1.4). Catalysed by fructokinase: SSP0838.

[Modules complete in this genome]
* UDP-Glc biosynthesis, Glc => UDP-Glc (M00549)
* UDP-Gal biosynthesis, Gal => UDP-Gal (M00554)
* UDP-GlcNAc biosynthesis, prokaryotes, Fru-6P => UDP-GlcNAc (M00909)
* UDP-MurNAc biosynthesis, Fru-6P => UDP-MurNAc (M00995)
